Ec_iJR904 (JFYamagishi/yamagishi-hatakeyama-2023): Glyoxylate Metabolism
Organism: Escherichia coli str. K-12 substr. MG1655
5 reactions and 7 genes.

1. glyoxalate carboligase (GLXCL), EC 4.1.1.47
   2 Glyoxylate + H → 2 Hydroxy 3 oxopropanoate + CO2  (cytosol)
   Genes: gcl

2. tartronate semialdehyde reductase (TRSAR), EC 1.1.1.60
   2 Hydroxy 3 oxopropanoate + H + Nicotinamide adenine dinucleotide reduced → R Glycerate + NAD+  (cytosol)
   Genes: garR or glxR

3. glycerate kinase (GLYCK), EC 2.7.1.31
   ATP + R Glycerate → 3 Phospho D glycerate + ADP + H  (cytosol)
   Genes: glxK or garK

4. Glycolate dehydrogenase NAD (GLYCLTDx), EC 1.1.1.26, 1.1.1.29, 1.1.1.79
   Glyoxylate + H + Nicotinamide adenine dinucleotide reduced → Glycolate + NAD+  (cytosol)
   Genes: ghrB or ghrA

5. Glycolate dehydrogenase NADP (GLYCLTDy), EC 1.1.1.26
   Glyoxylate + H + Nicotinamide adenine dinucleotide phosphate reduced → Glycolate + NADP+  (cytosol)
   Genes: ghrA or ghrB

Genes: gcl, glxK, garK, ghrB, ghrA, garR, glxR